1806053.29 (emmamglass/Bacterial_Pathogens_GENRE_Database): Ubiquinone and other terpenoid-quinone biosynthesis
Organism: Corynebacterium diphtheriae bv. mitis
19 reactions and 17 genes.
The model file names no subsystems; reactions are grouped by the subsystem or pathway that their identifiers have in BiGG, VMH, KEGG or MetaCyc, so a group may be only a fragment of its pathway.
The model names genes by KEGG entries, such as hrr:HZS55_01745. These are probably homologs, not this organism's own genes.

reaction | equation | compartment | EC | gene rule | PMID
R08774 | 2-Polyprenyl-6-methoxy-1,4-benzoquinone + S-Adenosyl-L-methionine <=> 2-Polyprenyl-3-methyl-6-methoxy-1,4-benzoquinone + S-Adenosyl-homocysteine + H+ | cytosol | 2.1.1.201 | hrr:HZS55_01745 or cdr:CDHC03_0354 or halg:HUG10_04355 or msj:MSSAC_3029 | -
S-Adenosyl-L-Methione:Demethylmenaquinone Methyltransferase | 2dmmq7 + S-Adenosyl-L-methionine <=> mql7 + S-Adenosyl-homocysteine + H+ | cytosol | 2.1.1.163 | hrr:HZS55_01745 or cdr:CDHC03_0354 or halg:HUG10_04355 or msj:MSSAC_3029 | -
S-adenosyl-L-methione:demethylmenaquinol methyltransferase | Demethylmenaquinol + S-Adenosyl-L-methionine <=> Menaquinol + S-Adenosyl-homocysteine + H+ | cytosol | 2.1.1.163 | hrr:HZS55_01745 or cdr:CDHC03_0354 or halg:HUG10_04355 or msj:MSSAC_3029 | -
R05614 | 2-Octaprenyl-3-methyl-5-hydroxy-6-methoxy-1,4-benzoquinone + S-Adenosyl-L-methionine <=> Ubiquinone-8 + S-Adenosyl-homocysteine + 3 H+ | cytosol | 2.1.1.64 | chn:A605_06570 | -
S-Adenosyl-L-Methionine:3-(All-Trans-Octaprenyl)Benzene-1,2-Diol 2-O-Methyltransferase | 2-Octaprenyl-6-hydroxyphenol + S-Adenosyl-L-methionine <=> 2-Octaprenyl-6-methoxyphenol + S-Adenosyl-homocysteine + H+ | cytosol | 2.1.1.222 | chn:A605_06570 | -
S-Adenosyl-L-Methionine:3-Polyprenylcatechol 1-O-Methyltransferase; | 3-Polyprenylcatechol + S-Adenosyl-L-methionine <=> 2-Polyprenyl-6-methoxyphenol + S-Adenosyl-homocysteine + H+ | cytosol | 2.1.1.-, 2.1.1.222 | chn:A605_06570 | -
R08781 | 2-Polyprenyl-3-methyl-5-hydroxy-6-methoxy-1,4-benzoquinone + S-Adenosyl-L-methionine <=> S-Adenosyl-homocysteine + Q | cytosol | 2.1.1.114, 2.1.1.64 | chn:A605_06570 | -
Nadh:Menaquinone Oxidoreductase | NADH + H+ + mql7 <=> NAD + Menaquinol | cytosol | 1.6.5.2 | emg:BBD33_11400 | -
rxn03397_c | 2-Octaprenyl-6-methoxy-1,4-benzoquinone + S-Adenosyl-L-methionine => 2-Octaprenyl-3-methyl-6-methoxy-1,4-benzoquinone + S-Adenosyl-homocysteine + H+ | cytosol | 2.1.1.201 | hrr:HZS55_01745 or cdr:CDHC03_0354 or halg:HUG10_04355 or msj:MSSAC_3029 | -
(1R,6R)-6-hydroxy-2-succinylcyclohexa-2,4-diene-1-carboxylate hydrolyase (2-succinylbenzoate-forming) | SHCHC => Succinylbenzoate + H2O | cytosol | 4.2.1.113 | cde:CDHC02_0372 | -
O-Succinylbenzoate:CoA ligase (AMP-forming) | Succinylbenzoate + ATP + CoA => Succinylbenzoyl-CoA + PPi + AMP + H+ | cytosol | 6.2.1.26 | cdi:DIP0420 | -
Naphthoate Synthase | Succinylbenzoyl-CoA + H+ <=> 1,4-Dihydroxy-2-naphthoyl-CoA + H2O | cytosol | 4.1.3.36 | cdi:DIP0421 | -
1,4-dihydroxy-2-naphthoyl-CoA hydrolase | H2O + 1,4-Dihydroxy-2-naphthoyl-CoA => CoA + H+ + 1-4-Dihydroxy-2-naphthoate | cytosol | 3.1.2.28 | cdip:ERS451417_01213 | -
rxn04673 | 1-4-Dihydroxy-2-naphthoate + Phytyl diphosphate => Demethylphylloquinone + CO2 + PPi + 2 H+ | cytosol | 2.5.1.- | cdd:CDCE8392_0370 | -
rxn04674 | Demethylphylloquinone + S-Adenosyl-L-methionine => Vitamin K1 + S-Adenosyl-homocysteine + H+ | cytosol | 2.1.1.163 | hrr:HZS55_01745 or cdr:CDHC03_0354 or halg:HUG10_04355 or msj:MSSAC_3029 | -
Nadh:Phylloquinone Oxidoreductase | Vitamin K1 + AH2 <=> Phytonadiol + A | cytosol | 1.6.5.2 | emg:BBD33_11400 | -
Tyrosine Transaminase | 2-Oxoglutarate + L-Tyrosine <=> p-hydroxyphenylpyruvate + L-Glutamate | cytosol | 2.6.1.1, 2.6.1.5, 2.6.1.57 | cdi:DIP1565 or cdd:CDCE8392_0135 or cdp:CD241_0696 or cdi:DIP1681 | -
Menf | Chorismate <=> Isochorismate | cytosol | 5.4.4.2, 5.4.99.6 | cde:CDHC02_1021 | -
Sephchc Synthase | Isochorismate + 2-Oxoglutarate + H+ => 2-Succinyl-5-enolpyruvyl-6-hydroxy-3-cyclohexene-1-carboxylate + CO2 | cytosol | 2.2.1.9 | cdr:CDHC03_0352 | -